One subsystem of Burkholderia.gladioli_4_model (LanCong07/maize), a genome-scale metabolic model of Burkholderia gladioli: 7 reactions.
The model file names no subsystems; reactions are grouped by the subsystem or pathway that their identifiers have in BiGG, VMH, KEGG or MetaCyc, so a group may be only a fragment of its pathway.

1. Sedoheptulose 1,7-bisphosphate D-glyceraldehyde-3-phosphate-lyase, EC 4.1.2.13
   Sedoheptulose 1,7-bisphosphate ⇌ Dihydroxyacetone phosphate + D-Erythrose 4-phosphate  (cytosol)

2. Transaldolase, EC 2.2.1.2
   Glyceraldehyde 3-phosphate + Sedoheptulose 7-phosphate ⇌ D-Erythrose 4-phosphate + D-Fructose 6-phosphate  (cytosol)

3. Phosphogluconate dehydrogenase, EC 1.1.1.351, 1.1.1.44
   6-Phospho-D-gluconate + NADP+ → CO2 + NADPH + D-Ribulose 5-phosphate  (cytosol)

4. Ribulose 5-phosphate 3-epimerase, EC 5.1.3.1
   D-Ribulose 5-phosphate ⇌ D-Xylulose 5-phosphate  (cytosol)

5. Phosphoketolase (xylulose-5-phosphate utilizing)
   Phosphate + D-Xylulose 5-phosphate → Acetyl phosphate + Glyceraldehyde 3-phosphate + H2O  (cytosol)

6. Transketolase, EC 2.2.1.1
   Alpha-D-Ribose 5-phosphate + D-Xylulose 5-phosphate ⇌ Glyceraldehyde 3-phosphate + Sedoheptulose 7-phosphate  (cytosol)

7. Ribose-5-phosphate isomerase, EC 5.3.1.6
   Alpha-D-Ribose 5-phosphate ⇌ D-Ribulose 5-phosphate  (cytosol)

Subsystem: Pentose phosphate pathway